AGORA2 Enterococcus faecalis SF24413: Purine catabolism
Organism: Enterococcus faecalis SF24413
12 reactions and 12 genes.

reaction | equation | compartment | EC | gene rule | PMID
5aizc decarboxylase | 5-amino-1-(5-phospho-D-ribosyl)imidazole-4-carboxylate + H+ => 5-amino-1-(5-phospho-D-ribosyl)imidazole + CO2 | cytosol | 4.1.1.21 | (UCC_RS10875 and (UCC_RS10870 or UCC_RS13015)) or (UCC_RS10870 or UCC_RS13015) or UCC_RS10875 | -
Adenosine Deaminase | Adenosine + H2O + H+ => Inosine + Ammonium | cytosol | 3.5.4.4 | UCC_RS18815 | -
Purine-Nucleoside Phosphorylase (Inosine) | Inosine + phosphate <=> Hypoxanthine + alpha-D-Ribose 1-phosphate | cytosol | 2.4.2.1, 2.4.2.15 | UCC_RS18875 or UCC_RS18870 | -
Purine-Nucleoside Phosphorylase (Deoxyinosine) | Deoxyinosine + phosphate <=> 2-Deoxy-D-ribose 1-phosphate + Hypoxanthine | cytosol | 2.4.2.1, 2.4.2.4 | UCC_RS18875 or UCC_RS18870 | -
Purine-Nucleoside Phosphorylase (Deoxyadenosine) | 2-deoxyadenosine + phosphate <=> 2-Deoxy-D-ribose 1-phosphate + Adenine | cytosol | 2.4.2.1 | UCC_RS18875 or UCC_RS18870 | -
Purine-Nucleoside Phosphorylase (Deoxyguanosine) | Deoxyguanosine + phosphate <=> 2-Deoxy-D-ribose 1-phosphate + Guanine | cytosol | 2.4.2.1, 2.4.2.4 | UCC_RS18875 or UCC_RS18870 | -
Purine-Nucleoside Phosphorylase (Guanosine) | Guanosine + phosphate <=> Guanine + alpha-D-Ribose 1-phosphate | cytosol | 2.4.2.1, 2.4.2.15 | UCC_RS18875 or UCC_RS18870 | -
adenosine hydrolase | Adenosine + H2O => Adenine + D-ribose | cytosol | 3.2.2.8 | UCC_RS11495 | -
allantoinase | Allantoin + H2O => allantoate + H+ | cytosol | 3.5.2.5 | UCC_RS16465 | -
5-Nucleotidase (IMP) | H2O + IMP => Inosine + phosphate | cytosol | 3.1.3.5, 3.1.3.99 | UCC_RS18260 | -
xanthine phosphoribosyltransferase | 5-Phospho-alpha-D-ribose 1-diphosphate + Xanthine => Diphosphate + Xanthosine 5-phosphate | cytosol | 2.4.2.22, 2.4.2.8 | UCC_RS19230 or UCC_RS13030 | -
Xanthine:NAD+ Oxidoreductase | H2O + NAD+ + Xanthine => H+ + NADH + Urate | cytosol | 1.17.1.4 | UCC_RS13850 and unknown gene and UCC_RS13850 | -